Alternate Carbon Metabolism in Hoylesella enoeca
Subsystem of KBase model GCF_001444445.1, a genome-scale metabolic model of Hoylesella enoeca. It holds 4 reactions and 5 genes.
The model file names no subsystems; reactions are grouped by the subsystem or pathway that their identifiers have in BiGG, VMH, KEGG or MetaCyc, so a group may be only a fragment of its pathway.

1. Lactose galactohydrolase (rxn00816_c0), EC 3.2.1.108, 3.2.1.23
   H2O + LACT <=> D-Glucose + Galactose  (cytosol)
   Genes: AS203_RS00175 and AS203_RS11820 and AS203_RS11280

2. Amylomaltase (maltohexaose) (rxn08129_c0), EC 2.4.1.25
   Maltose + Maltohexaose <=> D-Glucose + Maltoheptaose  (cytosol)
   Genes: AS203_RS11295

3. Acetyl-CoA:maltose O-acetyltransferase (rxn01133_c0), EC 2.3.1.79
   Acetyl-CoA + Maltose => CoA + Acetyl-maltose  (cytosol)
   Genes: AS203_RS01715

4. UDP-N-acetyl-D-glucosamine pyrophosphohydrolase (periplasm) (rxn09341_c0), EC 3.6.1.45
   2 H+ + UMP + N-Acetyl-D-glucosamine1-phosphate => H2O + UDP-N-acetylglucosamine  (cytosol)